# Tyrosine metabolism - Brucella abortus S19
KEGG pathway bmc00350
Organism: Brucella abortus S19 (Prokaryotes > Bacteria > Alphaproteobacteria > Brucella)
Genes are placed on KEGG's reference pathway by orthology. The organism may not use every step.
Class: Metabolism > Amino acid metabolism

Reactions
* L-Tyrosine <=> 3-(4-Hydroxyphenyl)pyruvate. L-Tyrosine + 2-Oxoglutarate <=> 3-(4-Hydroxyphenyl)pyruvate + L-Glutamate (R00734, EC 2.6.1.1, 2.6.1.9). Catalysed by aspartate aminotransferase: BAbS19_I14120; histidinol-phosphate aminotransferase: BAbS19_I06160, BAbS19_I18660.
* 2-Hydroxy-5-carboxymethylmuconate semialdehyde <=> 5-Carboxymethyl-2-hydroxymuconate. 2-Hydroxy-5-carboxymethylmuconate semialdehyde + NAD+ + H2O <=> 5-Carboxymethyl-2-hydroxymuconate + NADH + H+ (R04418, EC 1.2.1.60). Catalysed by 5-carboxymethyl-2-hydroxymuconic-semialdehyde dehydrogenase: BAbS19_II10440.
* 5-Carboxymethyl-2-hydroxymuconate <=> 5-Carboxy-2-oxohept-3-enedioate (R04379, EC 5.3.3.10). Catalysed by 5-carboxymethyl-2-hydroxymuconate isomerase: BAbS19_II10450.
* 3-Fumarylpyruvate => Pyruvate + Fumarate. 3-Fumarylpyruvate + H2O <=> Fumarate + Pyruvate (R01085, EC 3.7.1.20). Catalysed by fumarylpyruvate hydrolase: BAbS19_I00570.
* 2-Hydroxyhepta-2,4-dienedioate => 2,4-Dihydroxyhept-2-enedioate. 2-Hydroxyhepta-2,4-dienedioate + H2O <=> 2,4-Dihydroxyhept-2-enedioate (R06897, EC 4.2.1.-). Catalysed by 2-oxo-hept-3-ene-1,7-dioate hydratase: BAbS19_II10410.
* 2,4-Dihydroxyhept-2-enedioate => Succinate semialdehyde. Succinate semialdehyde + Pyruvate <=> 2,4-Dihydroxyhept-2-enedioate (R01647, EC 4.1.2.52). Catalysed by 4-hydroxy-2-oxoheptanedioate aldolase: BAbS19_I08060, BAbS19_II10390.
* Succinate semialdehyde => Succinate. Succinate semialdehyde + NAD+ + H2O <=> Succinate + NADH + H+ (R00713, EC 1.2.1.16). Catalysed by succinate-semialdehyde dehydrogenase / glutarate-semialdehyde dehydrogenase: BAbS19_I15500, BAbS19_II07620, BAbS19_II09620.
* Succinate semialdehyde => Succinate. Succinate semialdehyde + NADP+ + H2O <=> Succinate + NADPH + H+ (R00714, EC 1.2.1.16, 1.2.1.79). Catalysed by succinate-semialdehyde dehydrogenase / glutarate-semialdehyde dehydrogenase: BAbS19_I15500, BAbS19_II07620, BAbS19_II09620.
* 2-Oxohept-3-enedioate => 2,4-Dihydroxyhept-2-enedioate. 2-Oxohept-3-enedioate + H2O <=> 2,4-Dihydroxyhept-2-enedioate (R04132, EC 4.2.1.-). Catalysed by 2-oxo-hept-3-ene-1,7-dioate hydratase: BAbS19_II10410.
* 3,4-Dihydroxyphenylethyleneglycol <=> 3,4-Dihydroxymandelaldehyde. 3,4-Dihydroxyphenylethyleneglycol + NAD+ <=> 3,4-Dihydroxymandelaldehyde + NADH + H+ (R04880, EC 1.1.1.1). Catalysed by S-(hydroxymethyl)glutathione dehydrogenase / alcohol dehydrogenase: BAbS19_I01220; alcohol dehydrogenase, propanol-preferring: BAbS19_I01920.
